. (ModelSEED/MicrobiomeNotebooks): Arginine and proline metabolism
Organism: Adlercreutzia equolifaciens DSM 19450
19 reactions and 21 genes.
The model file names no subsystems; reactions are grouped by the subsystem or pathway that their identifiers have in BiGG, VMH, KEGG or MetaCyc, so a group may be only a fragment of its pathway.

reaction | equation | compartment | EC | gene rule | PMID
L-Arginine iminohydrolase | H2O + L-Arginine => NH3 + Citrulline | cytosol | 3.5.3.6 | JACNIE_01945 or JACNIE_02575 or JACNIE_02585 or JACNIE_03980 or JACNIE_06695 | -
N-acetyl-L-citrulline amidohydrolase | H2O + N-Acetyl-L-citrulline <=> Acetate + Citrulline | cytosol | 3.5.1.16 | JACNIE_00585 | -
N2-Acetyl-L-ornithine amidohydrolase | H2O + N-Acetylornithine <=> Acetate + Ornithine | cytosol | 3.5.1.14, 3.5.1.16 | JACNIE_00585 | -
N2-Acetyl-L-ornithine:L-glutamate N-acetyltransferase | L-Glutamate + N-Acetylornithine <=> Ornithine + N-Acetyl-L-glutamate | cytosol | 2.3.1.35 | JACNIE_01465 | -
Carbamoyl-phosphate:L-ornithine carbamoyltransferase | Ornithine + Carbamoylphosphate => Phosphate + H+ + Citrulline | cytosol | 2.1.3.3 | JACNIE_01950 or JACNIE_02590 or JACNIE_03985 | -
L-ornithine carboxy-lyase (putrescine-forming) | Ornithine + H+ => CO2 + Putrescine | cytosol | 4.1.1.17 | - | -
ATP:N-acetyl-L-glutamate 5-phosphotransferase | ATP + N-Acetyl-L-glutamate <=> ADP + n-acetylglutamyl-phosphate | cytosol | 2.7.2.8 | JACNIE_01470 | -
N-acetyl-L-glutamate-5-semialdehyde:NADP+ 5-oxidoreductase (phosphrylating) | NADPH + H+ + n-acetylglutamyl-phosphate => NADP + Phosphate + 2-Acetamido-5-oxopentanoate | cytosol | 1.2.1.38 | JACNIE_01460 | -
N2-Acetyl-L-ornithine:2-oxoglutarate aminotransferase | 2-Oxoglutarate + N-Acetylornithine <=> L-Glutamate + 2-Acetamido-5-oxopentanoate | cytosol | 2.6.1.11 | JACNIE_01475 | -
ATP:L-glutamate 5-phosphotransferase | ATP + L-Glutamate => ADP + L-Glutamyl 5-phosphate | cytosol | 2.7.2.11 | JACNIE_06670 | -
L-glutamate-5-semialdehyde:NADP+ 5-oxidoreductase (phosphorylating) | NADPH + H+ + L-Glutamyl 5-phosphate => NADP + Phosphate + L-Glutamate5-semialdehyde | cytosol | 1.2.1.41 | JACNIE_06665 | -
L-glutamate 5-semialdehyde dehydratase (spontaneous) | L-Glutamate5-semialdehyde => H2O + H+ + 1-Pyrroline-5-carboxylate | cytosol | - | - | -
L-Proline:NADP+ 5-oxidoreductase | NADP + L-Proline <=> NADPH + 2 H+ + 1-Pyrroline-5-carboxylate | cytosol | 1.5.1.2 | JACNIE_00155 | -
L-Proline:NAD+ 5-oxidoreductase | NAD + L-Proline <=> NADH + 2 H+ + 1-Pyrroline-5-carboxylate | cytosol | 1.5.1.2 | JACNIE_00155 | -
Acetyl-CoA:L-glutamate N-acetyltransferase | Acetyl-CoA + L-Glutamate => CoA + H+ + N-Acetyl-L-glutamate | cytosol | 2.3.1.1 | JACNIE_01465 or JACNIE_02795 or JACNIE_03150 or JACNIE_10620 | -
4-Aminobutyraldehyde:NAD+ oxidoreductase | H2O + NADP + 4-Aminobutanal => NADPH + 2 H+ + GABA | cytosol | 1.2.1.3 | JACNIE_00460 | -
4-aminobutanal:NAD+ 1-oxidoreductase | H2O + NAD + 4-Aminobutanal => NADH + 2 H+ + GABA | cytosol | 1.2.1.-, 1.2.1.19, 1.2.1.3 | JACNIE_00460 | -
Agmatine iminohydrolase | H2O + Agmatine => NH3 + N-Carbamoylputrescine | cytosol | 3.5.3.12 | JACNIE_09600 | -
rxn05129 | Phosphocreatine => Phosphate + Creatinine | cytosol | - | - | -